MetaCyc:L-phenylalanine degradation III in an organism or community that the file does not name
Subsystem of Model Exported from COBRA Toolbox (emilpaulitz/PCM), a genome-scale metabolic model of an organism or community that the file does not name. It holds 3 reactions and 15 genes.

1. L-Phenylalanine:2-oxoglutarate aminotransferase, EC 2.6.1.1, 2.6.1.9
   alpha-Ketoglutarate, 2-Oxoglutarate + Phenylalanine <=> Glutamate + Phenylpyruvate  (chloroplast)
   Genes: LOC120070262 or LOC120073366 or LOC120074959 or LOC120086745 or lcl_NC_052352.1_prot_XP_038883998.1_34 or lcl_NC_052352.1_prot_XP_038883999.1_33

2. phenylpyruvate carboxy-lyase (phenylacetaldehyde-forming), EC 4.1.1.43
   H+, proton + Phenylpyruvate => CO2, carbon dioxide + Phenylacetaldehyde  (chloroplast)
   Genes: Potri.006G102500 or Potri.017G151900 or Potri.009G073700 or Potri.016G120100 or Potri.011G064000 or Potri.T102400 or Potri.T143400 or Potri.004G054100
   Note: Evidence and GPR from Uniprot or BRENDA

3. phenylethylalcohol:NAD+ oxidoreductase, EC 1.1.1.90
   NAD+ + Phenylethyl alcohol <=> NADH + H+, proton + Phenylacetaldehyde  (chloroplast)
   Genes: lcl_NC_052352.1_prot_XP_038883969.1_567
   Note: Evidence and GPR from Uniprot or BRENDA

Genes: LOC120070262, LOC120073366, LOC120074959, LOC120086745, lcl_NC_052352.1_prot_XP_038883998.1_34, lcl_NC_052352.1_prot_XP_038883999.1_33, lcl_NC_052352.1_prot_XP_038883969.1_567, Potri.006G102500, Potri.017G151900, Potri.009G073700, Potri.016G120100, Potri.011G064000, Potri.T102400, Potri.T143400, Potri.004G054100